One subsystem of Results_IEM_Recon3DStar (opencobra/COBRA.papers), a genome-scale metabolic model of Homo sapiens: 27 reactions and 13 genes.

1. Transport of L-Lysine Oxidase, Peroxisomal, EC 2.3.2.2
   O2 + H2O + L-Lysine -> Hydrogen peroxide + Ammonium + 6-Amino-2-oxohexanoate  (peroxisome)
   Evidence: PMID 12729612
   Note: Converts leukotriene C4 (LTC4) to leukotriene F4 (LTF4). NJ

2. Ppd2Cspp, EC 3.6.1.1
   6-Amino-2-oxohexanoate -> Delta1-Piperideine-2-carboxylate + H2O  (peroxisome)
   Evidence: PMID 10542310, 15533045

3. Delta1-Piperideine-2-Carboxylate Reductase, Perixosomal
   H+ + Delta1-Piperideine-2-carboxylate + Nicotinamide adenine dinucleotide - reduced -> L-pipecolic acid; piperidine-2-carboxylic acid + Nicotinamide adenine dinucleotide  (peroxisome)

4. L-Pipecolate Oxidase, Peroxisomal
   L-pipecolic acid; piperidine-2-carboxylic acid + O2 -> H+ + Hydrogen peroxide + 2,3,4,5-Tetrahydropyridine-2-carboxylate  (peroxisome)
   Genes: PIPOX
   Evidence: PMID 11788354, 12864740

5. Saccharopine Dehydrogenase (NADP, L-Lysine Forming), Mitochondrial, EC 3.1.6.4
   H+ + Nicotinamide adenine dinucleotide phosphate - reduced + 2-Oxoglutarate + L-Lysine -> H2O + Nicotinamide adenine dinucleotide phosphate + L Saccharopine C11H19N2O6  (mitochondrion)
   Genes: AASS
   Evidence: PMID 11550799, 1755850, 1794986, 1953646, 2111707, 3143362, 39554, 7213753, 7575473, 8985184, 9020182, 9054950

6. Saccharopine Dehydrogenase (NAD, L-Glutamate Forming), Mitochondrial, EC 3.1.6.4
   H2O + Nicotinamide adenine dinucleotide phosphate + L Saccharopine C11H19N2O6 -> H+ + Nicotinamide adenine dinucleotide phosphate - reduced + L-Glutamate + L 2 Aminoadipate 6 semialdehyde  (mitochondrion)
   Genes: AASS
   Evidence: PMID 11550799, 1755850, 1794986, 1953646, 2111707, 3143362, 39554, 7213753, 7575473, 8985184, 9020182, 9054950

7. L-Aminoadipate-Semialdehyde Dehydrogenase (NADH), Mitochondrial
   H2O + Nicotinamide adenine dinucleotide + L 2 Aminoadipate 6 semialdehyde -> 2 H+ + L 2 Aminoadipate + Nicotinamide adenine dinucleotide - reduced  (mitochondrion)
   Evidence: PMID 15865210
   Note: MM. Found under reaction synonym name: 2-aminoadipic 6-semialdehyde dehydrogenase; Evidence was from mouse with identification of good human ortholog for U26 in the mouse that catalyzes this reaction.  There was NOT evidence here specific to mitochondria, though.  (Nathan Price)

8. L-2-Aminoadipate:2-Oxoglutarate Aminotransferase Lysine Biosynthesis Lysine Degradation, EC 2.3.1.21
   L 2 Aminoadipate + 2-Oxoglutarate <-> 2 Oxoadipate + L-Glutamate  (mitochondrion)
   Genes: AADAT
   Evidence: PMID 1735445, 1988962, 2355017, 6361812, 7892212

9. 2-Oxoadipate:Lipoamde 2-Oxidoreductase (Decarboxylating And Acceptor-Succinylating), Mitochondrial, EC 2.3.1.61
   Nicotinamide adenine dinucleotide + 2 Oxoadipate + Coenzyme A -> Nicotinamide adenine dinucleotide - reduced + CO2 + Glutaryl-CoA mitochondria  (mitochondrion)
   Genes: (OGDH and DLD and PDHX and DLST) or (OGDH and DLD and PDHX and DLST)

10. Acyl Coenzyme A Dehydrogenase for Glutaryl Coenzyme A, Forming Trans-Delta-2-Glutaryl Coenzyme A
   Glutaryl-CoA mitochondria + Flavin adenine dinucleotide oxidized -> Flavin adenine dinucleotide reduced + Trans-Delta-2-Glutaryl Coenzyme A  (mitochondrion)

11. Acyl Coenzyme A Dehydrogenase for Glutaryl Coenzyme A, Forming 3-Hydroxy-Glutaryl Coenzyme A
   H2O + Trans-Delta-2-Glutaryl Coenzyme A -> 3-Hydroxy-Glutaryl Coenzyme A  (mitochondrion)

12. Formation of 3-Hydroxy-Glutarate
   H2O + 3-Hydroxy-Glutaryl Coenzyme A -> H+ + Coenzyme A + 3-Hydroxy-Glutarate  (mitochondrion)

13. Formation of Glutaconyl Coenzyme A
   Glutaryl-CoA mitochondria + Flavin adenine dinucleotide oxidized -> Flavin adenine dinucleotide reduced + Glutaconyl Coenzyme A  (mitochondrion)

14. Formation of Glutaconic Acid
   H2O + Glutaconyl Coenzyme A -> H+ + Coenzyme A + Glutaconate  (mitochondrion)

15. N6- (L-1, 3-Dicarboxypropyl)-L-Lysine:NAD+ Oxidoreductase, EC 1.17.3.2
   H2O + Nicotinamide adenine dinucleotide + L Saccharopine C11H19N2O6 <-> H+ + Nicotinamide adenine dinucleotide - reduced + L-Glutamate + L 2 Aminoadipate 6 semialdehyde  (mitochondrion)
   Genes: AASS
   Evidence: PMID 16087479, 1643670, 16756494, 18600557, 8343533

16. Dopamine Beta-Monooxygenase, EC 3.2.1.1
   H2O + H+ + 2,3,4,5-Tetrahydropyridine-2-carboxylate <-> L 2 Aminoadipate 6 semialdehyde C6H11NO3  (cytosol)
   Evidence: PMID 8528071, 890964

17. L-2-Aminoadipate-6-Semialdehyde:NAD+ 6-Oxidoreductase Lysine Degradation, EC 3.1.2.17
   H2O + Nicotinamide adenine dinucleotide + L 2 Aminoadipate 6 semialdehyde C6H11NO3 -> 2 H+ + L 2 Aminoadipate + Nicotinamide adenine dinucleotide - reduced  (cytosol)
   Genes: ALDH7A1
   Evidence: PMID 3071714, 6885824

18. L-2-Aminoadipate Shuttle (Cytosol/Mitochondria)
   L 2 Aminoadipate [cytosol] + 2-Oxoglutarate [mitochondrion] -> L 2 Aminoadipate [mitochondrion] + 2-Oxoglutarate [cytosol]
   Genes: SLC25A21

19. 2-Aminoadipate Transaminase, Irreversible, EC 2.6.1.39
   L 2 Aminoadipate + 2-Oxoglutarate <-> 2 Oxoadipate + L-Glutamate  (cytosol)
   Genes: AADAT or AADAT
   Evidence: PMID 12126930

20. Hydroxylation of 2-Oxoadipate
   H+ + Nicotinamide adenine dinucleotide - reduced + 2 Oxoadipate <-> Nicotinamide adenine dinucleotide + 2-Hydroxyadipic Acid  (cytosol)

21. 4-Trimethylammoniobutanoate, 2-Oxoglutarate:Oxygen Oxidoreductase (3-Hydroxylating), EC 1.14.11.1
   O2 + 2-Oxoglutarate + 4-Trimethylammoniobutanoate -> CO2 + L-Carnitine + Succinate  (cytosol)
   Genes: BBOX1
   Evidence: PMID 9753662

22. Trimethyllysine Dioxygenase, EC 1.11.1.7
   O2 + 2-Oxoglutarate + N6,N6,N6-Trimethyl-L-lysine -> CO2 + Succinate + 3-Hydroxy-N6,N6,N6-trimethyl-L-lysine  (cytosol)
   Genes: TMLHE
   Evidence: PMID 3153466, 3475693

23. Glycine Hydroxymethyltransferase
   H+ + 3-Hydroxy-N6,N6,N6-trimethyl-L-lysine -> Glycine + 4-Trimethylammoniobutanal  (cytosol)
   Genes: SHMT1 or SHMT1
   Evidence: PMID 11375437, 2867095, 9614206
   Note: REMOVES EITHER ONE OR TWO GLUTAMYL RESIDUES WITH A REACTION (WILL ONLY REPRESENT 1) - last step from 5-glutamyl to monoglutamyl is in one step IT

24. 4-Trimethylaminobutyraldehyde Dehydrogenase, EC 3.6.1.28
   H2O + Nicotinamide adenine dinucleotide + 4-Trimethylammoniobutanal -> 2 H+ + Nicotinamide adenine dinucleotide - reduced + 4-Trimethylammoniobutanoate  (cytosol)
   Genes: ALDH9A1
   Evidence: PMID 10722669, 12838422, 14607828

25. Hydrolysis of Acetyl-Lysine, EC 3.1.1.4
   H2O + Acetyl-L-Lysine <-> Acetate + L-Lysine  (cytosol)
   Evidence: PMID 19570538, 18220755
   Note: Lysophopshatidyl-choline (LPC) is derived from polar surface phosphatidylcholine (PC) of lipoproteins or from cell membrane-derived PC as a result of phospholipase A2 (PLA2) [8,9]. There is also a phospholipase A1 (PLA1), which is able to cleave the sn-1 ester bond [10]. Appreciable amounts of LPC are either formed in plasma by endothelial lipase [10] or by lecithin-cholesterol acyltransferase (LCAT) secreted from the liver to catalyse the transfer of fatty acids, preferentially linoleate which is in sn-2 position of phosphatidylcholine, to free cholesterol in plasma for the formation of chole

26. Formation of Homocitrulline
   L-Lysine + Carbamoyl phosphate <-> H+ + Phosphate + Homocitrulline  (cytosol)

27. Acetylation of Lysine
   Acetyl-CoA + L-Lysine -> H+ + Coenzyme A + Acetyl-L-Lysine  (mitochondrion)

Subsystem: Lysine metabolism